One subsystem of B22L (wtscott31/megasphaera-mjr8396c-gem), a genome-scale metabolic model of an organism or community that the file does not name: 3 reactions and 1 gene.

1. L-Leucine:2-oxoglutarate aminotransferase, EC 2.6.1.42
   2-Oxoglutarate + L-Leucine ⇌ L-Glutamate + 4MOP  (cytosol)
   Genes: NZ_CP007443_1_797

2. L-Valine:2-oxoglutarate aminotransferase, EC 2.6.1.42
   2-Oxoglutarate + L-Valine ⇌ L-Glutamate + 3-Methyl-2-oxobutanoate  (cytosol)
   Genes: NZ_CP007443_1_797

3. L-Isoleucine:2-oxoglutarate aminotransferase, EC 2.6.1.42
   2-Oxoglutarate + L-Isoleucine ⇌ L-Glutamate + 3MOP  (cytosol)
   Genes: NZ_CP007443_1_797

Subsystem: L-valine degradation III (oxidative Stickland reaction)